AGORA2 Escherichia coli KTE66: Primary amine metabolism
Organism: Escherichia coli KTE66
3 reactions and 4 genes.

1. Octopamine hydro-lyase (deaminating)
   p-Hydroxyphenylethanolamine <-> (4-hydroxyphenyl)acetaldehyde + Ammonium  (cytosol)
   Genes: WP_001559494.1 or A1U5_RS10735

2. NADH:trimethylamine-N-oxide oxidoreductase, irreversible
   FAD + H2O + trimethylamine -> FADH2 + H+ + Trimethylamine N-oxide  (cytosol)
   Genes: A1U5_RS16910 or A1U5_RS12730

3. NADH:trimethylamine-N-oxide oxidorductase, irreversible
   2 H+ + NADH + Trimethylamine N-oxide -> H2O + NAD+ + trimethylamine  (cytosol)
   Genes: A1U5_RS12730 or A1U5_RS16910

Genes: A1U5_RS16910, A1U5_RS12730, WP_001559494.1, A1U5_RS10735